SRR9205896.asm1 (Gibbons-Lab/2021_microbiome_course_data): Threonine and Lysine Metabolism
Organism: an organism or community that the file does not name
15 reactions and 21 genes.
The model file names no subsystems; reactions are grouped by the subsystem or pathway that their identifiers have in BiGG, VMH, KEGG or MetaCyc, so a group may be only a fragment of its pathway.

- L-Aspartate + ATP <=> 4-Phospho-L-aspartate + ADP in the cytosol. Aspartate kinase (EC 2.7.2.4), encoded by k141_51_136 or k141_91_8.
- L-Aspartate 4-semialdehyde + Nicotinamide adenine dinucleotide phosphate + Phosphate <=> 4-Phospho-L-aspartate + H+ + Nicotinamide adenine dinucleotide phosphate - reduced in the cytosol. Aspartate-semialdehyde dehydrogenase (EC 1.2.1.11), encoded by k141_103_133.
- L-Allo-threonine + Nicotinamide adenine dinucleotide phosphate <=> L-2-Amino-3-oxobutanoate + H+ + Nicotinamide adenine dinucleotide phosphate - reduced in the cytosol. L-allo-threonine dehydrogenase (EC 1.1.1.381), encoded by k141_117_11.
- L-Homoserine + Nicotinamide adenine dinucleotide phosphate <=> L-Aspartate 4-semialdehyde + H+ + Nicotinamide adenine dinucleotide phosphate - reduced in the cytosol. Homoserine dehydrogenase (NADPH) (EC 1.1.1.3), encoded by k141_91_8.
- L-Aspartate 4-semialdehyde + Pyruvate => 2,3-Dihydrodipicolinate + 2 H2O + H+ in the cytosol. Dihydrodipicolinate synthase, encoded by k141_93_104.
- 2,3-Dihydrodipicolinate + H+ + Nicotinamide adenine dinucleotide phosphate - reduced => Nicotinamide adenine dinucleotide phosphate + 2,3,4,5-Tetrahydrodipicolinate in the cytosol. Dihydrodipicolinate reductase (NADPH) (EC 1.3.1.26), encoded by k141_108_109.
- H2O + Succinyl-CoA + 2,3,4,5-Tetrahydrodipicolinate => Coenzyme A + N-Succinyl-2-L-amino-6-oxoheptanedioate in the cytosol. Tetrahydrodipicolinate succinylase (EC 2.3.1.117), encoded by k141_2_18 or k141_51_47.
- 2-Oxoglutarate + N-Succinyl-LL-2,6-diaminoheptanedioate <=> L-Glutamate + N-Succinyl-2-L-amino-6-oxoheptanedioate in the cytosol. Succinyldiaminopimelate transaminase (EC 2.6.1.17), encoded by k141_108_42 or k141_110_62 or k141_15_79 or k141_2_122 or k141_69_21.
- H2O + N-Succinyl-LL-2,6-diaminoheptanedioate => LL-2,6-Diaminoheptanedioate + Succinate in the cytosol. Succinyl-diaminopimelate desuccinylase (EC 3.5.1.18), encoded by k141_144_250.
- LL-2,6-Diaminoheptanedioate <=> Meso-2,6-Diaminoheptanedioate in the cytosol. Diaminopimelate epimerase (EC 5.1.1.7), encoded by k141_47_12.
- Meso-2,6-Diaminoheptanedioate + H+ => CO2 + L-Lysine in the cytosol. Diaminopimelate decarboxylase (EC 4.1.1.20), encoded by k141_51_137.
- H+ + L-Lysine => 1,5-Diaminopentane + CO2 in the cytosol. Lysine decarboxylase (EC 4.1.1.18), encoded by k141_54_34.
- L-Allo-threonine => Acetaldehyde + Glycine in the cytosol. L-allo-Threonine Aldolase, encoded by k141_45_47 or k141_70_70.
- H2O + O-Phospho-L-homoserine => Phosphate + L-Threonine in the cytosol. Threonine synthase (EC 4.2.3.1), encoded by k141_91_10.
- L-Threonine => Acetaldehyde + Glycine in the cytosol. Threonine aldolase (EC 4.1.2.48, 4.1.2.5), encoded by k141_45_47 or k141_51_17 or k141_70_70.